Glycolysis / Gluconeogenesis - Paenarthrobacter sp. YJN-5
KEGG pathway payj00010
Organism: Paenarthrobacter sp. YJN-5 (Prokaryotes > Bacteria > Actinomycetota > Paenarthrobacter)
The steps and any description are KEGG's general ones. This genome's genes are matched to them by orthology.
Only part of this genome's gene assignments is listed here.
Class: Metabolism > Carbohydrate metabolism

Reactions
alpha-D-Glucose 6-phosphate <=> D-Fructose 6-phosphate (R13199, EC 5.3.1.9). Catalysed by glucose-6-phosphate isomerase: HMI59_11385.
2-Phospho-D-glycerate <=> Phosphoenolpyruvate. 2-Phospho-D-glycerate <=> Phosphoenolpyruvate + H2O (R00658, EC 4.2.1.11). Catalysed by enolase 1/2/3: eno (HMI59_15350).
Phosphoenolpyruvate => Pyruvate. ATP + Pyruvate <=> ADP + Phosphoenolpyruvate (R00200, EC 2.7.1.40). Catalysed by pyruvate kinase: pyk (HMI59_12750).
D-Fructose 1,6-bisphosphate => D-Fructose 6-phosphate. D-Fructose 1,6-bisphosphate + H2O <=> D-Fructose 6-phosphate + Orthophosphate (R00762, EC 3.1.3.11). Catalysed by fructose-1,6-bisphosphatase II: glpX (HMI59_15170).
Pyruvate + Thiamin diphosphate => 2-(alpha-Hydroxyethyl)thiamine diphosphate. Pyruvate + Thiamin diphosphate <=> 2-(alpha-Hydroxyethyl)thiamine diphosphate + CO2 (R00014, EC 1.2.4.1). Catalysed by pyruvate dehydrogenase E1 component subunit alpha: pdhA (HMI59_12265).
2-(alpha-Hydroxyethyl)thiamine diphosphate + Enzyme N6-(lipoyl)lysine <=> [Dihydrolipoyllysine-residue acetyltransferase] S-acetyldihydrolipoyllysine + Thiamin diphosphate (R03270, EC 1.2.4.1). Catalysed by pyruvate dehydrogenase E1 component subunit alpha: pdhA.
[Dihydrolipoyllysine-residue acetyltransferase] S-acetyldihydrolipoyllysine <=> Acetyl-CoA + Enzyme N6-(dihydrolipoyl)lysine. Acetyl-CoA + Enzyme N6-(dihydrolipoyl)lysine <=> CoA + [Dihydrolipoyllysine-residue acetyltransferase] S-acetyldihydrolipoyllysine (R02569, EC 2.3.1.12). Catalysed by pyruvate dehydrogenase E2 component (dihydrolipoyllysine-residue acetyltransferase): HMI59_12255, sucB (HMI59_13185).
Enzyme N6-(dihydrolipoyl)lysine <=> Enzyme N6-(lipoyl)lysine. Enzyme N6-(dihydrolipoyl)lysine + NAD+ <=> Enzyme N6-(lipoyl)lysine + NADH + H+ (R07618, EC 1.8.1.4). Catalysed by dihydrolipoyl dehydrogenase: lpdA (HMI59_13180).
alpha-D-Glucose 6-phosphate <=> beta-D-Glucose 6-phosphate (R02739, EC 5.3.1.9). Catalysed by glucose-6-phosphate isomerase: HMI59_11385.
alpha-D-Glucose 6-phosphate <=> beta-D-Fructose 6-phosphate (R02740, EC 5.3.1.9). Catalysed by glucose-6-phosphate isomerase: HMI59_11385.
Pyruvate <=> Phosphoenolpyruvate. ATP + Pyruvate + H2O <=> AMP + Phosphoenolpyruvate + Orthophosphate (R00199, EC 2.7.9.2). Catalysed by pyruvate, water dikinase: ppsA (HMI59_11765), ppsA (HMI59_12330).
Acetaldehyde <=> Acetate. Acetaldehyde + NADP+ + H2O <=> Acetate + NADPH + H+ (R00711, EC 1.2.1.-). Catalysed by aldehyde dehydrogenase: HMI59_05590.

Modules complete in this genome
Glycolysis, core module involving three-carbon compounds (M00002)
Gluconeogenesis, oxaloacetate => fructose-6P (M00003)
Glycolysis (Embden-Meyerhof pathway), glucose => pyruvate (M00001)
